A KEGG organism pathway
Organism: Crocosphaera watsonii (Prokaryotes > Bacteria > Cyanobacteriota > Crocosphaera)
Derived from the reference map by orthology, which does not show that the pathway is active here.

Reaction sequence 1:
1) Acetyl-[acyl-carrier protein] + Malonyl-[acyl-carrier protein] => Acetoacetyl-[acp]. Acetyl-[acyl-carrier protein] + Malonyl-[acyl-carrier protein] <=> Acetoacetyl-[acp] + CO2 + Acyl-carrier protein (R04355, EC 2.3.1.179). Catalysed by 3-oxoacyl-[acyl-carrier-protein] synthase II: CwatDRAFT_6015.
2) Acetoacetyl-[acp] => (3R)-3-Hydroxybutanoyl-[acyl-carrier protein]. (3R)-3-Hydroxybutanoyl-[acyl-carrier protein] + NADP+ <=> Acetoacetyl-[acp] + NADPH + H+ (R04533, EC 1.1.1.100). Catalysed by 3-oxoacyl-[acyl-carrier protein] reductase: CwatDRAFT_2303.
3) (3R)-3-Hydroxybutanoyl-[acyl-carrier protein] => But-2-enoyl-[acyl-carrier protein]. (3R)-3-Hydroxybutanoyl-[acyl-carrier protein] <=> But-2-enoyl-[acyl-carrier protein] + H2O (R04428, EC 4.2.1.59). Catalysed by 3-hydroxyacyl-[acyl-carrier-protein] dehydratase: CwatDRAFT_2718.
4) But-2-enoyl-[acyl-carrier protein] => Butyryl-[acp]. Butyryl-[acp] + NAD+ <=> But-2-enoyl-[acyl-carrier protein] + NADH + H+ (R04429, EC 1.3.1.9). Catalysed by enoyl-[acyl-carrier protein] reductase I: CwatDRAFT_0837. Alternatively: Butyryl-[acp] + NADP+ <=> But-2-enoyl-[acyl-carrier protein] + NADPH + H+ (R04430, EC 1.3.1.10). Catalysed by enoyl-[acyl-carrier protein] reductase I: CwatDRAFT_0837.
5) Butyryl-[acp] + Malonyl-[acyl-carrier protein] => 3-Oxohexanoyl-[acp]. Butyryl-[acp] + Malonyl-[acyl-carrier protein] <=> 3-Oxohexanoyl-[acp] + CO2 + Acyl-carrier protein (R04952, EC 2.3.1.179). Catalysed by 3-oxoacyl-[acyl-carrier-protein] synthase II: CwatDRAFT_6015.
6) 3-Oxohexanoyl-[acp] => (3R)-3-Hydroxyhexanoyl-[acyl-carrier protein]. (3R)-3-Hydroxyhexanoyl-[acyl-carrier protein] + NADP+ <=> 3-Oxohexanoyl-[acp] + NADPH + H+ (R04953, EC 1.1.1.100). Catalysed by 3-oxoacyl-[acyl-carrier protein] reductase: CwatDRAFT_2303.
7) (3R)-3-Hydroxyhexanoyl-[acyl-carrier protein] => trans-Hex-2-enoyl-[acp]. (3R)-3-Hydroxyhexanoyl-[acyl-carrier protein] <=> trans-Hex-2-enoyl-[acp] + H2O (R04954, EC 4.2.1.59). Catalysed by 3-hydroxyacyl-[acyl-carrier-protein] dehydratase: CwatDRAFT_2718.
8) trans-Hex-2-enoyl-[acp] => Hexanoyl-[acp]. Hexanoyl-[acp] + NAD+ <=> trans-Hex-2-enoyl-[acp] + NADH + H+ (R04955, EC 1.3.1.9). Catalysed by enoyl-[acyl-carrier protein] reductase I: CwatDRAFT_0837. Alternatively: Hexanoyl-[acp] + NADP+ <=> trans-Hex-2-enoyl-[acp] + NADPH + H+ (R04956, EC 1.3.1.10). Catalysed by enoyl-[acyl-carrier protein] reductase I: CwatDRAFT_0837.
9) Hexanoyl-[acp] + Malonyl-[acyl-carrier protein] => 3-Oxooctanoyl-[acp]. Hexanoyl-[acp] + Malonyl-[acyl-carrier protein] <=> 3-Oxooctanoyl-[acp] + CO2 + Acyl-carrier protein (R04957, EC 2.3.1.179). Catalysed by 3-oxoacyl-[acyl-carrier-protein] synthase II: CwatDRAFT_6015.
10) 3-Oxooctanoyl-[acp] => (3R)-3-Hydroxyoctanoyl-[acyl-carrier protein]. (3R)-3-Hydroxyoctanoyl-[acyl-carrier protein] + NADP+ <=> 3-Oxooctanoyl-[acp] + NADPH + H+ (R04536, EC 1.1.1.100). Catalysed by 3-oxoacyl-[acyl-carrier protein] reductase: CwatDRAFT_2303.
11) (3R)-3-Hydroxyoctanoyl-[acyl-carrier protein] => trans-Oct-2-enoyl-[acp]. (3R)-3-Hydroxyoctanoyl-[acyl-carrier protein] <=> trans-Oct-2-enoyl-[acp] + H2O (R04537, EC 4.2.1.59). Catalysed by 3-hydroxyacyl-[acyl-carrier-protein] dehydratase: CwatDRAFT_2718.
12) trans-Oct-2-enoyl-[acp] => Octanoyl-[acp]. Octanoyl-[acp] + NAD+ <=> trans-Oct-2-enoyl-[acp] + NADH + H+ (R04958, EC 1.3.1.9). Catalysed by enoyl-[acyl-carrier protein] reductase I: CwatDRAFT_0837. Alternatively: Octanoyl-[acp] + NADP+ <=> trans-Oct-2-enoyl-[acp] + NADPH + H+ (R04959, EC 1.3.1.10). Catalysed by enoyl-[acyl-carrier protein] reductase I: CwatDRAFT_0837.
13) Octanoyl-[acp] + Malonyl-[acyl-carrier protein] => 3-Oxodecanoyl-[acp]. Octanoyl-[acp] + Malonyl-[acyl-carrier protein] <=> 3-Oxodecanoyl-[acp] + CO2 + Acyl-carrier protein (R04960, EC 2.3.1.179). Catalysed by 3-oxoacyl-[acyl-carrier-protein] synthase II: CwatDRAFT_6015.
14) 3-Oxodecanoyl-[acp] => (3R)-3-Hydroxydecanoyl-[acyl-carrier protein]. (3R)-3-Hydroxydecanoyl-[acyl-carrier protein] + NADP+ <=> 3-Oxodecanoyl-[acp] + NADPH (R04534, EC 1.1.1.100). Catalysed by 3-oxoacyl-[acyl-carrier protein] reductase: CwatDRAFT_2303.
15) (3R)-3-Hydroxydecanoyl-[acyl-carrier protein] => trans-Dec-2-enoyl-[acp]. (3R)-3-Hydroxydecanoyl-[acyl-carrier protein] <=> trans-Dec-2-enoyl-[acp] + H2O (R04535, EC 4.2.1.59). Catalysed by 3-hydroxyacyl-[acyl-carrier-protein] dehydratase: CwatDRAFT_2718.
16) trans-Dec-2-enoyl-[acp] => Decanoyl-[acp]. Decanoyl-[acp] + NAD+ <=> trans-Dec-2-enoyl-[acp] + NADH + H+ (R04961, EC 1.3.1.9). Catalysed by enoyl-[acyl-carrier protein] reductase I: CwatDRAFT_0837. Alternatively: Decanoyl-[acp] + NADP+ <=> trans-Dec-2-enoyl-[acp] + NADPH + H+ (R04962, EC 1.3.1.10). Catalysed by enoyl-[acyl-carrier protein] reductase I: CwatDRAFT_0837.
17) Decanoyl-[acp] + Malonyl-[acyl-carrier protein] => 3-Oxododecanoyl-[acp]. Decanoyl-[acp] + Malonyl-[acyl-carrier protein] <=> 3-Oxododecanoyl-[acp] + CO2 + Acyl-carrier protein (R04963, EC 2.3.1.179). Catalysed by 3-oxoacyl-[acyl-carrier-protein] synthase II: CwatDRAFT_6015.
18) 3-Oxododecanoyl-[acp] => (3R)-3-Hydroxydodecanoyl-[acyl-carrier protein]. (3R)-3-Hydroxydodecanoyl-[acyl-carrier protein] + NADP+ <=> 3-Oxododecanoyl-[acp] + NADPH + H+ (R04964, EC 1.1.1.100). Catalysed by 3-oxoacyl-[acyl-carrier protein] reductase: CwatDRAFT_2303.
19) (3R)-3-Hydroxydodecanoyl-[acyl-carrier protein] => trans-Dodec-2-enoyl-[acp]. (3R)-3-Hydroxydodecanoyl-[acyl-carrier protein] <=> trans-Dodec-2-enoyl-[acp] + H2O (R04965, EC 4.2.1.59). Catalysed by 3-hydroxyacyl-[acyl-carrier-protein] dehydratase: CwatDRAFT_2718.
20) trans-Dodec-2-enoyl-[acp] => Dodecanoyl-[acyl-carrier protein]. Dodecanoyl-[acyl-carrier protein] + NAD+ <=> trans-Dodec-2-enoyl-[acp] + NADH + H+ (R04724, EC 1.3.1.9). Catalysed by enoyl-[acyl-carrier protein] reductase I: CwatDRAFT_0837. Alternatively: Dodecanoyl-[acyl-carrier protein] + NADP+ <=> trans-Dodec-2-enoyl-[acp] + NADPH + H+ (R04725, EC 1.3.1.10). Catalysed by enoyl-[acyl-carrier protein] reductase I: CwatDRAFT_0837.
21) Dodecanoyl-[acyl-carrier protein] + Malonyl-[acyl-carrier protein] => 3-Oxotetradecanoyl-[acp]. Dodecanoyl-[acyl-carrier protein] + Malonyl-[acyl-carrier protein] <=> 3-Oxotetradecanoyl-[acp] + CO2 + Acyl-carrier protein (R04726, EC 2.3.1.179). Catalysed by 3-oxoacyl-[acyl-carrier-protein] synthase II: CwatDRAFT_6015.
22) 3-Oxotetradecanoyl-[acp] => (3R)-3-Hydroxytetradecanoyl-[acyl-carrier protein]. (3R)-3-Hydroxytetradecanoyl-[acyl-carrier protein] + NADP+ <=> 3-Oxotetradecanoyl-[acp] + NADPH + H+ (R04566, EC 1.1.1.100). Catalysed by 3-oxoacyl-[acyl-carrier protein] reductase: CwatDRAFT_2303.
23) (3R)-3-Hydroxytetradecanoyl-[acyl-carrier protein] => trans-Tetradec-2-enoyl-[acp]. (3R)-3-Hydroxytetradecanoyl-[acyl-carrier protein] <=> trans-Tetradec-2-enoyl-[acp] + H2O (R04568, EC 4.2.1.59). Catalysed by 3-hydroxyacyl-[acyl-carrier-protein] dehydratase: CwatDRAFT_2718.
24) trans-Tetradec-2-enoyl-[acp] => Tetradecanoyl-[acp]. Tetradecanoyl-[acp] + NAD+ <=> trans-Tetradec-2-enoyl-[acp] + NADH + H+ (R04966, EC 1.3.1.9). Catalysed by enoyl-[acyl-carrier protein] reductase I: CwatDRAFT_0837. Alternatively: Tetradecanoyl-[acp] + NADP+ <=> trans-Tetradec-2-enoyl-[acp] + NADPH + H+ (R04967, EC 1.3.1.10). Catalysed by enoyl-[acyl-carrier protein] reductase I: CwatDRAFT_0837.
25) Tetradecanoyl-[acp] + Malonyl-[acyl-carrier protein] => 3-Oxohexadecanoyl-[acp]. Tetradecanoyl-[acp] + Malonyl-[acyl-carrier protein] <=> 3-Oxohexadecanoyl-[acp] + CO2 + Acyl-carrier protein (R04968, EC 2.3.1.179). Catalysed by 3-oxoacyl-[acyl-carrier-protein] synthase II: CwatDRAFT_6015.
26) 3-Oxohexadecanoyl-[acp] => (3R)-3-Hydroxypalmitoyl-[acyl-carrier protein]. (3R)-3-Hydroxypalmitoyl-[acyl-carrier protein] + NADP+ <=> 3-Oxohexadecanoyl-[acp] + NADPH + H+ (R04543, EC 1.1.1.100). Catalysed by 3-oxoacyl-[acyl-carrier protein] reductase: CwatDRAFT_2303.
27) (3R)-3-Hydroxypalmitoyl-[acyl-carrier protein] => trans-Hexadec-2-enoyl-[acp]. (3R)-3-Hydroxypalmitoyl-[acyl-carrier protein] <=> trans-Hexadec-2-enoyl-[acp] + H2O (R04544, EC 4.2.1.59). Catalysed by 3-hydroxyacyl-[acyl-carrier-protein] dehydratase: CwatDRAFT_2718.
28) trans-Hexadec-2-enoyl-[acp] => Hexadecanoyl-[acp]. Hexadecanoyl-[acp] + NAD+ <=> trans-Hexadec-2-enoyl-[acp] + NADH + H+ (R04969, EC 1.3.1.9). Catalysed by enoyl-[acyl-carrier protein] reductase I: CwatDRAFT_0837. Alternatively: Hexadecanoyl-[acp] + NADP+ <=> trans-Hexadec-2-enoyl-[acp] + NADPH + H+ (R04970, EC 1.3.1.10). Catalysed by enoyl-[acyl-carrier protein] reductase I: CwatDRAFT_0837.

Reaction sequence 2 (genes listed for only part of it):
1) Acetyl-CoA => Malonyl-CoA. ATP + Acetyl-CoA + HCO3- <=> ADP + Orthophosphate + Malonyl-CoA (R00742, EC 6.4.1.2). Catalysed by acetyl-CoA carboxylase, biotin carboxylase subunit: CwatDRAFT_3194; acetyl-CoA carboxylase carboxyl transferase subunit alpha: CwatDRAFT_1404; acetyl-CoA carboxylase carboxyl transferase subunit beta: CwatDRAFT_6124; acetyl-CoA carboxylase biotin carboxyl carrier protein: CwatDRAFT_4729.
2) Malonyl-CoA => Malonyl-[acyl-carrier protein]. Malonyl-CoA + Acyl-carrier protein <=> CoA + Malonyl-[acyl-carrier protein] (R01626, EC 2.3.1.39). Catalysed by [acyl-carrier-protein] S-malonyltransferase: CwatDRAFT_2036, CwatDRAFT_4624.
3) From the substrate of step 1: Acetyl-CoA => Acetyl-[acyl-carrier protein]. Reaction R01624. No gene is listed for this step.
4) Acetyl-[acyl-carrier protein] + Malonyl-[acyl-carrier protein] => Acetoacetyl-[acp]. Reaction R04355 (CwatDRAFT_6015), as in step 1 of reaction sequence 1.
  Alternative to steps 3-4: Acetyl-CoA + Malonyl-[acyl-carrier protein] => Acetoacetyl-[acp]. Acetyl-CoA + Malonyl-[acyl-carrier protein] <=> Acetoacetyl-[acp] + CoA + CO2 (R10707, EC 2.3.1.180). Catalysed by 3-oxoacyl-[acyl-carrier-protein] synthase III: CwatDRAFT_4623.

Further reactions:
  Hexadecanoic acid => Palmitoyl-CoA. ATP + Hexadecanoic acid + CoA <=> AMP + Palmitoyl-CoA + Diphosphate (R01280, EC 6.2.1.3). Catalysed by long-chain-fatty-acid---CoA ligase: CwatDRAFT_5437.
  Hexadecanoyl-[acp] => 3-Oxostearoyl-[acp]. Hexadecanoyl-[acp] + Malonyl-[acyl-carrier protein] <=> 3-Oxostearoyl-[acp] + Acyl-carrier protein + CO2 (R07762, EC 2.3.1.179). Catalysed by 3-oxoacyl-[acyl-carrier-protein] synthase II: CwatDRAFT_6015.
  3-Oxostearoyl-[acp] => (3R)-3-Hydroxyoctadecanoyl-[acyl-carrier protein]. 3-Oxostearoyl-[acp] + NADPH + H+ <=> (3R)-3-Hydroxyoctadecanoyl-[acyl-carrier protein] + NADP+ (R07763, EC 1.1.1.100). Catalysed by 3-oxoacyl-[acyl-carrier protein] reductase: CwatDRAFT_2303.
  (3R)-3-Hydroxyoctadecanoyl-[acyl-carrier protein] => (2E)-Octadecenoyl-[acp]. (3R)-3-Hydroxyoctadecanoyl-[acyl-carrier protein] <=> (2E)-Octadecenoyl-[acp] + H2O (R07764, EC 2.3.1.-, 4.2.1.-). Catalysed by 3-hydroxyacyl-[acyl-carrier-protein] dehydratase: CwatDRAFT_2718.
  (2E)-Octadecenoyl-[acp] => Octadecanoyl-[acyl-carrier protein]. (2E)-Octadecenoyl-[acp] + NADH + H+ <=> Octadecanoyl-[acyl-carrier protein] + NAD+ (R07765, EC 1.3.1.9). Catalysed by enoyl-[acyl-carrier protein] reductase I: CwatDRAFT_0837.

The pathway described above: Fatty acid metabolism - Crocosphaera watsonii
KEGG pathway cwa01212
Class: Pathway map

Modules complete in this genome:
  beta-Oxidation, acyl-CoA synthesis (M00086)
  Fatty acid biosynthesis, initiation (M00082)
  Fatty acid biosynthesis, elongation (M00083)
